One subsystem of KBase model GCF_000190435.1, a genome-scale metabolic model of Sphaerochaeta globosa str. Buddy: 7 reactions and 5 genes.
The model file names no subsystems; reactions are grouped by the subsystem or pathway that their identifiers have in BiGG, VMH, KEGG or MetaCyc, so a group may be only a fragment of its pathway.

reaction | equation | compartment | EC | gene rule | PMID
(S)-malate hydro-lyase (fumarate-forming) | L-Malate <=> H2O + Fumarate | cytosol | 4.2.1.2 | SPIBUDDY_RS11580 and SPIBUDDY_RS11585 | -
Isocitrate:NADP+ oxidoreductase (decarboxylating) | NADP + Isocitrate <=> NADPH + H+ + Oxalosuccinate | cytosol | 1.1.1.42 | SPIBUDDY_RS06035 | -
oxalosuccinate carboxy-lyase (2-oxoglutarate-forming) | H+ + Oxalosuccinate => CO2 + 2-Oxoglutarate | cytosol | 1.1.1.42, 4.1.1.- | SPIBUDDY_RS06035 | -
isocitrate hydro-lyase (cis-aconitate-forming) | Isocitrate <=> H2O + cis-Aconitate | cytosol | 4.2.1.3 | SPIBUDDY_RS06030 | -
citrate hydro-lyase (cis-aconitate-forming) | Citrate <=> H2O + cis-Aconitate | cytosol | 4.2.1.3, 4.2.1.4 | SPIBUDDY_RS06030 | -
acetyl-CoA:oxaloacetate C-acetyltransferase (thioester-hydrolysing) | H2O + Acetyl-CoA + Oxaloacetate => CoA + H+ + Citrate | cytosol | 2.3.3.1, 2.3.3.16, 2.3.3.3 | SPIBUDDY_RS06045 | -
Succinate:CoA ligase (IDP-forming) | CoA + Succinate + ITP => Phosphate + Succinyl-CoA + IDP | cytosol | 6.2.1.4 | - | -

Genes: SPIBUDDY_RS06035, SPIBUDDY_RS11580, SPIBUDDY_RS11585, SPIBUDDY_RS06030, SPIBUDDY_RS06045

Subsystem: Citrate cycle (TCA cycle)